One subsystem of KBase model GCF_000455605.1, a genome-scale metabolic model of Flavobacterium indicum GPTSA100-9 = DSM 17447: 15 reactions and 13 genes.
The model file names no subsystems; reactions are grouped by the subsystem or pathway that their identifiers have in BiGG, VMH, KEGG or MetaCyc, so a group may be only a fragment of its pathway.

1. 5-Amino-2-oxopentanoate:2-oxoglutarate aminotransferase, EC 2.6.1.9
   2-Oxoglutarate + L-histidinol-phosphate <-> L-Glutamate + imidazole acetol-phosphate  (cytosol)
   Genes: KQS_RS06925
   KEGG R03243

2. N-Formimino-L-glutamate formiminohydrolase, EC 3.5.3.8
   L-Glutamate + Formamide -> H2O + N-Formimino-L-glutamate  (cytosol)
   Genes: KQS_RS10010
   KEGG R02285

3. 1-(5-phospho-D-ribosyl)-ATP:diphosphate phospho-alpha-D-ribosyl-transferase, EC 2.4.2.17
   ATP + PRPP -> PPi + H+ + Phosphoribosyl-ATP  (cytosol)
   Genes: KQS_RS06935
   KEGG R01071

4. Phosphoribosyl-ATP pyrophosphohydrolase, EC 3.6.1.31
   H2O + Phosphoribosyl-ATP -> PPi + 2 H+ + Phosphoribosyl-AMP  (cytosol)
   Genes: KQS_RS06900
   KEGG R04035

5. 1-(5-phospho-D-ribosyl)-AMP 1,6-hydrolase, EC 3.5.4.19
   H2O + Phosphoribosyl-AMP <-> phosphoribosylformiminoaicar-phosphate  (cytosol)
   Genes: KQS_RS06900
   KEGG R04037

6. N-(5'-Phospho-D-ribosylformimino)-5-amino-1- (5''-phospho-D-ribosyl)-4-imidazolecarboxamide ketol-isomerase, EC 5.3.1.16
   H+ + phosphoribosylformiminoaicar-phosphate <-> phosphoribulosylformimino-AICAR-phosphate  (cytosol)
   Genes: KQS_RS06910
   KEGG R04640

7. Imidazole-glycerol-3-phosphate synthase, EC 2.4.2.-, 4.1.3.-, 4.3.2.10
   L-Glutamine + phosphoribulosylformimino-AICAR-phosphate -> L-Glutamate + 2 H+ + D-erythro-imidazol-glycerol-phosphate + AICAR  (cytosol)
   Genes: KQS_RS06915 and KQS_RS06905
   KEGG R04558

8. D-erythro-1-(Imidazol-4-yl)glycerol 3-phosphate hydro-lyase, EC 4.2.1.19
   D-erythro-imidazol-glycerol-phosphate -> H2O + imidazole acetol-phosphate  (cytosol)
   Genes: KQS_RS06920
   KEGG R03457

9. L-Histidinol-phosphate phosphohydrolase, EC 3.1.3.15
   H2O + L-histidinol-phosphate -> Phosphate + L-Histidinol  (cytosol)
   Genes: KQS_RS06920
   KEGG R03013

10. L-Histidinol:NAD+ oxidoreductase, EC 1.1.1.23
   NAD + L-Histidinol <-> NADH + H+ + L-Histidinal  (cytosol)
   Genes: KQS_RS06930
   KEGG R03012

11. L-Histidinal:NAD+ oxidoreductase, EC 1.1.1.23
   H2O + NAD + L-Histidinal -> NADH + 2 H+ + L-Histidine  (cytosol)
   Genes: KQS_RS06930
   KEGG R01163

12. L-histidine ammonia-lyase (urocanate-forming), EC 4.3.1.3
   L-Histidine -> NH3 + Urocanate  (cytosol)
   Genes: KQS_RS04080
   KEGG R01168

13. 4,5-Dihydro-4-oxo-5-imidazolepropanoate hydro-lyase, EC 4.2.1.49
   H+ + 4-Imidazolone-5-propanoate <-> H2O + Urocanate  (cytosol)
   Genes: KQS_RS10870
   KEGG R02914

14. 4-imidazolone-5-propanoate amidohydrolase, EC 3.5.2.7
   H2O + H+ + 4-Imidazolone-5-propanoate -> N-Formimino-L-glutamate  (cytosol)
   Genes: KQS_RS04145
   KEGG R02288

15. Imidazole acetaldehyde:NAD+ oxidoreductase, EC 1.2.1.3
   H2O + NAD + Imidazole acetaldehyde -> NADH + 2 H+ + 4-Imidazoleacetate  (cytosol)
   Genes: KQS_RS05255
   KEGG R04065

Genes: KQS_RS06925, KQS_RS04080, KQS_RS06935, KQS_RS06920, KQS_RS06930, KQS_RS06900, KQS_RS06910, KQS_RS04145, KQS_RS06915, KQS_RS06905, KQS_RS05255, KQS_RS10010, KQS_RS10870

Subsystem: Histidine metabolism